AGORA2 Escherichia coli N1: Aminosugar metabolism
Organism: Escherichia coli N1
17 reactions and 30 genes.

1. N-Acetylneuraminate lyase, EC 4.1.3.3
   N-acetylneuraminate -> N-acetyl-D-mannosamine + Pyruvate  (cytosol)
   Genes: (ECN1_RS06645 or WP_000224714.1) or (ECN1_RS06645 or WP_000224714.1)
   Rhea 23299; KEGG R01811; MetaNetX MNXR95296

2. N-Acetyl-D-Mannosamine Kinase, EC 2.7.1.60
   N-acetyl-D-mannosamine + ATP -> N-acetyl-D-mannosamine 6-phosphate(2-) + ADP + H+  (cytosol)
   Genes: ECN1_RS06660 or WP_000209031.1
   Rhea 25256; KEGG R02705; MetaNetX MNXR95805

3. N-acetylmannosamine 6-phosphate epimerase, EC 5.1.3.9
   N-acetyl-D-mannosamine 6-phosphate(2-) <-> N-acetyl-D-glucosamine 6-phosphate(2-)  (cytosol)
   Genes: WP_001817031.1 or ECN1_RS06655 or ECN1_RS08865
   MetaNetX MNXR81674

4. Phosphoacetylglucosamine Mutase, EC 5.4.2.3
   N-acetyl-D-glucosamine 6-phosphate(2-) <-> N-Acetyl-D-glucosamine 1-phosphate  (cytosol)
   Genes: WP_000090615.1 or WP_000816471.1 or ECN1_RS01270
   MetaNetX MNXR95250

5. UDP-N-Acetylglucosamine Diphosphorylase, EC 2.7.7.23
   N-Acetyl-D-glucosamine 1-phosphate + H+ + UTP -> Diphosphate + UDP-N-acetyl-alpha-D-glucosamine(2-)  (cytosol)
   Genes: 1005567.3.3882_5_4.peg
   MetaNetX MNXR105033

6. UDP-N-acetylglucosamine 2-epimerase, EC 5.1.3.14
   UDP-N-acetyl-alpha-D-glucosamine(2-) <-> UDP-N-acetyl-D-mannosamine  (cytosol)
   Genes: ECN1_RS03995
   MetaNetX MNXR55976

7. UDP-N-acetyl-D-mannosamine oxidoreductase, EC 1.1.1.336
   H2O + 2 NAD+ + UDP-N-acetyl-D-mannosamine -> 3 H+ + 2 NADH + UDP-N-acetyl-D-mannosaminouronate  (cytosol)
   Genes: ECN1_RS03990 or WP_000006625.1
   MetaNetX MNXR55975

8. UDP-N-acetyl-D-glucosamine 2-epimerase (Hydrolysis), EC 3.2.1.183, 5.1.3.14, 5.1.3.7
   H2O + UDP-N-acetyl-alpha-D-glucosamine(2-) <-> N-acetyl-D-mannosamine + H+ + UDP  (cytosol)
   Genes: ECN1_RS03995
   KEGG R00414; MetaNetX MNXR105025

9. N-Acetyl-D-mannosamine 6-phosphate hydrolase
   N-acetyl-D-mannosamine + phosphate <-> N-acetyl-D-mannosamine 6-phosphate(2-) + H2O  (cytosol)
   Genes: WP_001299673.1

10. UDP-N-Acetylglucosamine 4-Epimerase, EC 5.1.3.7
   UDP-N-acetyl-alpha-D-glucosamine(2-) <-> UDP-N-acetyl-D-galactosamine(2-)  (cytosol)
   Genes: ECN1_RS18730 or (ECN1_RS12805 or WP_001265454.1 or ECN1_RS18730)
   MetaNetX MNXR55978

11. UDP-N-acetylglucosamine acyltransferase, EC 2.3.1.129
   (R)-3-Hydroxytetradecanoyl-[acyl-carrier protein] + UDP-N-acetyl-alpha-D-glucosamine(2-) <-> acyl carrier protein + UDP-3-O-(3-hydroxytetradecanoyl)-N-acetylglucosamine  (cytosol)
   Genes: ECN1_RS21130 or WP_000565966.1
   MetaNetX MNXR38095

12. UDP-N-acetylglucosamine 1-carboxyvinyltransferase (EC 2.5.1.7)
   Phosphoenolpyruvate + UDP-N-acetyl-alpha-D-glucosamine(2-) <-> phosphate + UDP-N-acetyl-3-O-(1-carboxyvinyl)-D-glucosamine  (cytosol)
   Genes: ECN1_RS06795 or WP_000357259.1
   MetaNetX MNXR55980

13. N-Acetylglucosamine-6-Phosphate Deacetylase, EC 3.5.1.25
   N-acetyl-D-glucosamine 6-phosphate(2-) + H2O -> Acetate + D-Glucosamine 6-phosphate  (cytosol)
   Genes: ECN1_RS19140 or WP_001491335.1 or WP_000271153.1
   Rhea 22939; KEGG R02059; MetaNetX MNXR95528

14. Glucosamine-6-Phosphate Deaminase, EC 3.5.99.6
   D-Glucosamine 6-phosphate + H2O -> D-Fructose 6-phosphate + Ammonium  (cytosol)
   Genes: ECN1_RS19135 or WP_001237072.1
   Rhea 12175; KEGG R00765; MetaNetX MNXR99905

15. Glutamine-Fructose-6-Phosphate Transaminase, EC 2.6.1.16
   D-Fructose 6-phosphate + L-glutamine -> D-Glucosamine 6-phosphate + L-glutamate  (cytosol)
   Genes: 1005567.3.3881.peg
   MetaNetX MNXR100107

16. UDPglucosamine 4-epimerase
   UDP-glucosamine <-> UDP-galactosamine  (cytosol)
   Genes: ECN1_RS12805 or ECN1_RS18730 or WP_001265454.1

17. Hexokinase (D-Glucosamine:ATP), EC 2.7.1.1, 2.7.1.8
   ATP + D-Glucosamine -> ADP + D-Glucosamine 6-phosphate + H+  (cytosol)
   Genes: ECN1_RS11610 or WP_001208134.1
   Rhea 10951; KEGG R01961; MetaNetX MNXR100613